Cardiolipin Biosynthesis CL(22:5(4Z,7Z,10Z,13Z,16Z)/22:5(7Z,10Z,13Z,16Z,19Z)/20:4(5Z,8Z,11Z,14Z)/18:2(9Z,12Z)) (SMP0342129)

Organism: Mus musculus
Category: Metabolite Pathway / Metabolic

Description
Cardiolipin (CL) is an important component of the inner mitochondrial membrane where it constitutes about 20% of the total lipid composition. It is essential for the optimal function of numerous enzymes that are involved in mitochondrial energy metabolism (Wikipedia). Cardiolipin biosynthesis occurs mainly in the mitochondria, but there also exists an alternative synthesis route for CDP-diacylglycerol that takes place in the endoplasmic reticulum. This second route may supplement this pathway. All membrane-localized enzymes are coloured dark green in the image. First, dihydroxyacetone phosphate (or glycerone phosphate) from glycolysis is used by the cytosolic enzyme glycerol-3-phosphate dehydrogenase [NAD(+)] to synthesize sn-glycerol 3-phosphate. Second, the mitochondrial outer membrane enzyme glycerol-3-phosphate acyltransferase esterifies an acyl-group to the sn-1 position of sn-glycerol 3-phosphate to form 1-acyl-sn-glycerol 3-phosphate (lysophosphatidic acid or LPA). Third, the enzyme 1-acyl-sn-glycerol-3-phosphate acyltransferase converts LPA into phosphatidic acid (PA or 1,2-diacyl-sn-glycerol 3-phosphate) by esterifying an acyl-group to the sn-2 position of the glycerol backbone. PA is then transferred to the inner mitochondrial membrane to continue cardiolipin synthesis. Fourth, magnesium-dependent phosphatidate cytidylyltransferase catalyzes the conversion of PA into CDP-diacylglycerol. Fifth, CDP-diacylglycerol--glycerol-3-phosphate 3-phosphatidyltransferase synthesizes phosphatidylglycerophosphate (PGP). Sixth, phosphatidylglycerophosphatase and protein-tyrosine phosphatase dephosphorylates PGP to form phosphatidylglycerol (PG). Last, cardiolipin synthase catalyzes the synthesis of cardiolipin by transferring a phosphatidyl group from a second CDP-diacylglycerol to PG. It requires a divalent metal cation cofactor.

Proteins
Glycerol-3-phosphate dehydrogenase [NAD(+)], cytoplasmic (Gpd1, P13707); Glycerol-3-phosphate dehydrogenase [NAD(+)], cytoplasmic (Gpd1, Q5DTS5); 1-Acyl-sn-glycerol-3-phosphate acyltransferase epsilon (Agpat5, Q9D1E8); 1-acyl-sn-glycerol-3-phosphate acyltransferase epsilon (Agpat5, Q8CGN6); Phosphatidate cytidylyltransferase 2 (Cds2, Q99L43); Phosphatidate cytidylyltransferase 2 (Cds2, Q6NSU1); CDP-diacylglycerol--glycerol-3-phosphate 3-phosphatidyltransferase, mitochondrial (Pgs1, Q8BHF7); CDP-diacylglycerol--glycerol-3-phosphate 3-phosphatidyltransferase, mitochondrial (Pgs1, Q8R4R7); Phosphatidylglycerophosphatase and protein-tyrosine phosphatase 1 (Ptpmt1, Q66GT5); Phosphatidylglycerophosphatase and protein-tyrosine phosphatase 1 (Ptpmt1, Q9D622); Glycerol-3-phosphate acyltransferase; Cardiolipin synthase

Genes in the diagram
Gpam, Crls1

Metabolites
CDP-DG(20:4(5Z,8Z,11Z,14Z)/18:2(9Z,12Z)); CDP-DG(22:5(4Z,7Z,10Z,13Z,16Z)/22:5(7Z,10Z,13Z,16Z,19Z)); Clupanodonoyl-CoA; Coenzyme A; Cytidine monophosphate; Cytidine triphosphate; Dihydroxyacetone phosphate; Glycerol 3-phosphate; Hydrogen Ion; LysoPA(22:5(4Z,7Z,10Z,13Z,16Z)/0:0); NAD; NADH; Osbondoyl-CoA; PA(22:5(4Z,7Z,10Z,13Z,16Z)/22:5(7Z,10Z,13Z,16Z,19Z)); PG(16:0/16:0); PGP(22:5(4Z,7Z,10Z,13Z,16Z)/22:5(7Z,10Z,13Z,16Z,19Z)); Phosphate; Pyrophosphate; Water

Reactions among these elements
1. Dihydroxyacetone phosphate + NADH => Glycerol 3-phosphate + NAD; catalyst: Glycerol-3-phosphate dehydrogenase [NAD(+)], cytoplasmic (Gpd1)
2. Osbondoyl-CoA + Glycerol 3-phosphate => Coenzyme A + LysoPA(22:5(4Z,7Z,10Z,13Z,16Z)/0:0); catalyst: Glycerol-3-phosphate acyltransferase (Gpam)
3. LysoPA(22:5(4Z,7Z,10Z,13Z,16Z)/0:0) + Clupanodonoyl-CoA => PA(22:5(4Z,7Z,10Z,13Z,16Z)/22:5(7Z,10Z,13Z,16Z,19Z)) + Coenzyme A; catalyst: 1-Acyl-sn-glycerol-3-phosphate acyltransferase epsilon (Agpat5)
4. Cytidine triphosphate + PA(22:5(4Z,7Z,10Z,13Z,16Z)/22:5(7Z,10Z,13Z,16Z,19Z)) => Pyrophosphate + CDP-DG(22:5(4Z,7Z,10Z,13Z,16Z)/22:5(7Z,10Z,13Z,16Z,19Z)); catalyst: Phosphatidate cytidylyltransferase 2 (Cds2)
5. CDP-DG(22:5(4Z,7Z,10Z,13Z,16Z)/22:5(7Z,10Z,13Z,16Z,19Z)) + Glycerol 3-phosphate => PGP(22:5(4Z,7Z,10Z,13Z,16Z)/22:5(7Z,10Z,13Z,16Z,19Z)) + Cytidine monophosphate; catalyst: CDP-diacylglycerol--glycerol-3-phosphate 3-phosphatidyltransferase, mitochondrial (Pgs1)

References
PMID 3027100, PMID 3755721, PMID 3015943, PMID 1721057, PMID 16682971, PMID 16141072